Pathway: Nucleotide metabolism - Prevotella scopos
KEGG pathway pscj01232
Organism: Prevotella scopos (Prokaryotes > Bacteria > Bacteroidota > Prevotella)
Projected from a reference pathway through KEGG orthologs, so not all of it need apply to this organism.
Only part of this genome's gene assignments is listed here.
Class: Pathway map

Guanine ribonucleotide biosynthesis, IMP => GDP,GTP (module M00050, partly present)
1) IMP => Xanthosine 5'-phosphate. IMP + NAD+ + H2O <=> Xanthosine 5'-phosphate + NADH + H+ (R01130, EC 1.1.1.205). Catalysed by IMP dehydrogenase: guaB (J4856_11260).
2) Xanthosine 5'-phosphate => GMP. ATP + Xanthosine 5'-phosphate + Ammonia <=> AMP + Diphosphate + GMP (R01230, EC 6.3.5.2). Catalysed by GMP synthase (glutamine-hydrolysing): guaA (J4856_09750). Alternatively: ATP + Xanthosine 5'-phosphate + L-Glutamine + H2O <=> AMP + Diphosphate + GMP + L-Glutamate (R01231, EC 6.3.5.2). Catalysed by GMP synthase (glutamine-hydrolysing): guaA.
3) GMP <=> GDP. ATP + GMP <=> ADP + GDP (R00332, EC 2.7.4.8). Catalysed by guanylate kinase: gmk (J4856_06520).
4) GDP <=> GTP. Reaction R00330.

Deoxyribonucleotide biosynthesis, ADP/GDP/CDP/UDP => dATP/dGTP/dCTP/dUTP (module M00053, partly present)
1) ADP => dADP. dADP + Thioredoxin disulfide + H2O <=> Thioredoxin + ADP (R02017, EC 1.17.4.1). Catalysed by ribonucleoside-diphosphate reductase alpha chain: J4856_04770, J4856_12755; ribonucleoside-diphosphate reductase beta chain: J4856_12760.
2) dADP <=> dATP. Reaction R01137.
3) New starting compound: GDP => dGDP. dGDP + Thioredoxin disulfide + H2O <=> GDP + Thioredoxin (R02019, EC 1.17.4.1). Catalysed by ribonucleoside-diphosphate reductase alpha chain: J4856_04770, J4856_12755; ribonucleoside-diphosphate reductase beta chain: J4856_12760.
4) dGDP <=> dGTP. Reaction R01857.
5) New starting compound: CDP => dCDP. dCDP + Thioredoxin disulfide + H2O <=> Thioredoxin + CDP (R02024, EC 1.17.4.1). Catalysed by ribonucleoside-diphosphate reductase alpha chain: J4856_04770, J4856_12755; ribonucleoside-diphosphate reductase beta chain: J4856_12760.
6) dCDP <=> dCTP. Reaction R02326.
7) New starting compound: UDP <=> dUDP. dUDP + Thioredoxin disulfide + H2O <=> Thioredoxin + UDP (R02018, EC 1.17.4.1). Catalysed by ribonucleoside-diphosphate reductase alpha chain: J4856_04770, J4856_12755; ribonucleoside-diphosphate reductase beta chain: J4856_12760.
8) dUDP <=> dUTP. Reaction R02331.

Adenine ribonucleotide degradation, AMP => Urate (module M00958, partly present)
1) AMP => IMP. Reaction R00181.
2) IMP => Inosine. IMP + H2O <=> Inosine + Orthophosphate (R01126, EC 3.1.3.5). Catalysed by 5'-nucleotidase: J4856_07250; 5'/3'-nucleotidase: surE (J4856_10525).
3) From the substrate of step 1: AMP => Adenosine. AMP + H2O <=> Adenosine + Orthophosphate (R00183, EC 3.1.3.5). Catalysed by 5'-nucleotidase: J4856_07250; 5'/3'-nucleotidase: surE.
4) Adenosine => Inosine. Adenosine + H2O <=> Inosine + Ammonia (R01560, EC 3.5.4.4). Catalysed by purine-nucleoside/S-methyl-5'-thioadenosine phosphorylase / adenosine deaminase: pgeF (J4856_07205).
5) Inosine <=> Hypoxanthine. Inosine + Orthophosphate <=> Hypoxanthine + alpha-D-Ribose 1-phosphate (R01863, EC 2.4.2.1). Catalysed by purine-nucleoside phosphorylase: J4856_09295; purine-nucleoside/S-methyl-5'-thioadenosine phosphorylase / adenosine deaminase: pgeF.
6) Hypoxanthine => Xanthine. Reaction R01768 or R01769.
7) Xanthine => Urate. Reaction R02103 or R02107.

Adenine ribonucleotide biosynthesis, IMP => ADP,ATP (module M00049, partly present)
1) IMP => N6-(1,2-Dicarboxyethyl)-AMP. GTP + IMP + L-Aspartate <=> GDP + Orthophosphate + N6-(1,2-Dicarboxyethyl)-AMP (R01135, EC 6.3.4.4). Catalysed by adenylosuccinate synthase: J4856_08860.
2) N6-(1,2-Dicarboxyethyl)-AMP => AMP. N6-(1,2-Dicarboxyethyl)-AMP <=> Fumarate + AMP (R01083, EC 4.3.2.2). Catalysed by adenylosuccinate lyase: purB (J4856_11155).
3) AMP <=> ADP. ATP + AMP <=> 2 ADP (R00127, EC 2.7.4.3). Catalysed by adenylate kinase: J4856_07190.
4) ADP <=> ATP. Reaction R00331.

Pyrimidine ribonucleotide biosynthesis, UMP => UDP/UTP,CDP/CTP (module M00052, partly present)
1) UMP <=> UDP. ATP + UMP <=> ADP + UDP (R00158, EC 2.7.4.22). Catalysed by uridylate kinase: J4856_07465.
2) UDP <=> UTP. Reaction R00156.
3) UTP => CTP. ATP + UTP + Ammonia <=> ADP + Orthophosphate + CTP (R00571, EC 6.3.4.2). Catalysed by CTP synthase: J4856_01025. Alternatively: ATP + UTP + L-Glutamine + H2O <=> ADP + Orthophosphate + CTP + L-Glutamate (R00573, EC 6.3.4.2). Catalysed by CTP synthase: J4856_01025.
4) CTP <=> CDP. Reaction R00570.

Pyrimidine deoxyribonucleotide biosynthesis, UDP => dTTP (module M00938, partly present)
1) UDP <=> dUDP. Reaction R02018 (J4856_04770, J4856_12755, J4856_12760), as in step 7 of module M00053.
2) dUDP <=> dUTP. Reaction R02331.
3) dUTP => dUMP. dUTP + H2O <=> dUMP + Diphosphate (R02100, EC 3.6.1.23). Catalysed by dUTP diphosphatase: dut (J4856_11630).
4) dUMP => dTMP. dUMP + 5,10-Methylenetetrahydrofolate <=> Dihydrofolate + dTMP (R02101, EC 2.1.1.45). Catalysed by thymidylate synthase: J4856_02380, J4856_08360.
5) dTMP => dTDP. Reaction R02094.
6) dTDP <=> dTTP. Reaction R02093.

Guanine ribonucleotide degradation, GMP => Urate (module M00959, partly present)
1) GMP => Guanosine. GMP + H2O <=> Guanosine + Orthophosphate (R01227, EC 3.1.3.5). Catalysed by 5'-nucleotidase: J4856_07250; 5'/3'-nucleotidase: surE.
2) Guanosine <=> Guanine. Guanosine + Orthophosphate <=> Guanine + alpha-D-Ribose 1-phosphate (R02147, EC 2.4.2.1). Catalysed by purine-nucleoside phosphorylase: J4856_09295; purine-nucleoside/S-methyl-5'-thioadenosine phosphorylase / adenosine deaminase: pgeF.
3) Guanine => Xanthine. Guanine + H2O <=> Xanthine + Ammonia (R01676, EC 3.5.4.3). Catalysed by guanine deaminase: J4856_00875.
4) Xanthine => Urate. Reaction R02103 or R02107.

Further reactions
* Adenine <=> AMP. AMP + Diphosphate <=> Adenine + 5-Phospho-alpha-D-ribose 1-diphosphate (R00190, EC 2.4.2.7). Catalysed by adenine phosphoribosyltransferase: J4856_12950.
* Hypoxanthine => IMP. IMP + Diphosphate <=> Hypoxanthine + 5-Phospho-alpha-D-ribose 1-diphosphate (R01132, EC 2.4.2.8). Catalysed by hypoxanthine phosphoribosyltransferase: hpt (J4856_07185).
* dGTP => Deoxyguanosine. dGTP + H2O <=> Deoxyguanosine + Triphosphate (R01856, EC 3.1.5.1). Catalysed by dGTPase: dgt (J4856_11635).
* dGMP => Deoxyguanosine. dGMP + H2O <=> Deoxyguanosine + Orthophosphate (R01968, EC 3.1.3.5). Catalysed by 5'-nucleotidase: J4856_07250; 5'/3'-nucleotidase: surE.
* Deoxyguanosine <=> Guanine. Deoxyguanosine + Orthophosphate <=> Guanine + 2-Deoxy-D-ribose 1-phosphate (R01969, EC 2.4.2.1). Catalysed by purine-nucleoside phosphorylase: J4856_09295.
* Guanine => GMP. GMP + Diphosphate <=> Guanine + 5-Phospho-alpha-D-ribose 1-diphosphate (R01229, EC 2.4.2.22, 2.4.2.8). Catalysed by hypoxanthine phosphoribosyltransferase: hpt; xanthine phosphoribosyltransferase: xpt (J4856_07595).
* dGMP <=> dGDP. ATP + dGMP <=> ADP + dGDP (R02090, EC 2.7.4.8). Catalysed by guanylate kinase: gmk.
* Uracil => UMP. UMP + Diphosphate <=> Uracil + 5-Phospho-alpha-D-ribose 1-diphosphate (R00966, EC 2.4.2.9). Catalysed by uracil phosphoribosyltransferase: upp (J4856_12395).
* UMP => Uridine. UMP + H2O <=> Uridine + Orthophosphate (R00963, EC 3.1.3.5). Catalysed by 5'-nucleotidase: J4856_07250; 5'/3'-nucleotidase: surE.
* Uridine => UMP. ATP + Uridine <=> ADP + UMP (R00964, EC 2.7.1.48). Catalysed by uridine kinase: udk (J4856_00805), J4856_12310.
* Uridine => UMP. GTP + Uridine <=> GDP + UMP (R00968, EC 2.7.1.48). Catalysed by uridine kinase: udk, J4856_12310.
* Uridine <=> Uracil. Uridine + Orthophosphate <=> Uracil + alpha-D-Ribose 1-phosphate (R01876, EC 2.4.2.3). Catalysed by uridine phosphorylase: J4856_02940.
* CMP => Cytidine. CMP + H2O <=> Cytidine + Orthophosphate (R00511, EC 3.1.3.5). Catalysed by 5'-nucleotidase: J4856_07250; 5'/3'-nucleotidase: surE.
* Cytidine => CMP. ATP + Cytidine <=> ADP + CMP (R00513, EC 2.7.1.48). Catalysed by uridine kinase: udk, J4856_12310.
* CMP <=> CDP. ATP + CMP <=> ADP + CDP (R00512, EC 2.7.4.25). Catalysed by CMP/dCMP kinase: J4856_00515.
* Cytidine => CMP. GTP + Cytidine <=> GDP + CMP (R00517, EC 2.7.1.48). Catalysed by uridine kinase: udk, J4856_12310.
* Cytidine => Uridine. Cytidine + H2O <=> Uridine + Ammonia (R01878, EC 3.5.4.5). Catalysed by cytidine deaminase: J4856_12340.
* dCMP => dUMP. dCMP + H2O <=> dUMP + Ammonia (R01663, EC 3.5.4.12). Catalysed by dCMP deaminase: J4856_08825.
* dUMP => Deoxyuridine. dUMP + H2O <=> Deoxyuridine + Orthophosphate (R02102, EC 3.1.3.5). Catalysed by 5'-nucleotidase: J4856_07250; 5'/3'-nucleotidase: surE.
* Deoxyuridine => dUMP. ATP + Deoxyuridine <=> ADP + dUMP (R02099, EC 2.7.1.21). Catalysed by thymidine kinase: J4856_07420.
* dCMP => Deoxycytidine. dCMP + H2O <=> Deoxycytidine + Orthophosphate (R01664, EC 3.1.3.5). Catalysed by 5'-nucleotidase: J4856_07250; 5'/3'-nucleotidase: surE.
* Deoxycytidine => dCMP. ATP + Deoxycytidine <=> ADP + dCMP (R01666, EC 2.7.1.74). Catalysed by deoxyadenosine/deoxycytidine kinase: J4856_03025, J4856_03030.
* dCMP <=> dCDP. ATP + dCMP <=> ADP + dCDP (R01665, EC 2.7.4.25). Catalysed by CMP/dCMP kinase: J4856_00515.
* Deoxycytidine => Deoxyuridine. Deoxycytidine + H2O <=> Deoxyuridine + Ammonia (R02485, EC 3.5.4.5). Catalysed by cytidine deaminase: J4856_12340.
* dTMP => Thymidine. dTMP + H2O <=> Thymidine + Orthophosphate (R01569, EC 3.1.3.5). Catalysed by 5'-nucleotidase: J4856_07250; 5'/3'-nucleotidase: surE.
* Thymidine => dTMP. ATP + Thymidine <=> ADP + dTMP (R01567, EC 2.7.1.21). Catalysed by thymidine kinase: J4856_07420.
* dTTP => dTMP. dTTP + H2O <=> dTMP + Diphosphate (R11323, EC 3.6.1.-). Catalysed by nucleoside triphosphate pyrophosphatase: maf (J4856_02080).
* Adenosine <=> Adenine. Adenosine + Orthophosphate <=> Adenine + alpha-D-Ribose 1-phosphate (R01561, EC 2.4.2.1). Catalysed by purine-nucleoside phosphorylase: J4856_09295; purine-nucleoside/S-methyl-5'-thioadenosine phosphorylase / adenosine deaminase: pgeF.
* Xanthine => Xanthosine 5'-phosphate. Xanthosine 5'-phosphate + Diphosphate <=> Xanthine + 5-Phospho-alpha-D-ribose 1-diphosphate (R02142, EC 2.4.2.22, 2.4.2.8). Catalysed by hypoxanthine phosphoribosyltransferase: hpt; xanthine phosphoribosyltransferase: xpt.
* Xanthosine 5'-phosphate => Xanthosine. Xanthosine 5'-phosphate + H2O <=> Xanthosine + Orthophosphate (R02719, EC 3.1.3.5). Catalysed by 5'-nucleotidase: J4856_07250; 5'/3'-nucleotidase: surE.
* Xanthosine <=> Xanthine. Xanthosine + Orthophosphate <=> Xanthine + alpha-D-Ribose 1-phosphate (R02297, EC 2.4.2.1). Catalysed by purine-nucleoside phosphorylase: J4856_09295.
* ATP => dATP. ATP + Formate <=> dATP + CO2 + H2O (R11634, EC 1.1.98.6). Catalysed by ribonucleoside-triphosphate reductase (formate): nrdD (J4856_08995).
* GTP => dGTP. GTP + Formate <=> dGTP + CO2 + H2O (R11633, EC 1.1.98.6). Catalysed by ribonucleoside-triphosphate reductase (formate): nrdD.
* UTP => UMP. UTP + H2O <=> UMP + Diphosphate (R00662, EC 3.6.1.-). Catalysed by nucleoside triphosphate pyrophosphatase: maf.
* UTP => dUTP. UTP + Formate <=> dUTP + CO2 + H2O (R11635, EC 1.1.98.6). Catalysed by ribonucleoside-triphosphate reductase (formate): nrdD.
* CTP => CMP. CTP + H2O <=> CMP + Diphosphate (R00515, EC 3.6.1.-). Catalysed by nucleoside triphosphate pyrophosphatase: maf.
* CTP => dCTP. CTP + Formate <=> dCTP + CO2 + H2O (R11636, EC 1.1.98.6). Catalysed by ribonucleoside-triphosphate reductase (formate): nrdD.
* XTP => Xanthosine 5'-phosphate. XTP + H2O <=> Xanthosine 5'-phosphate + Diphosphate (R02720, EC 3.6.1.66). Catalysed by XTP/dITP diphosphohydrolase: J4856_12885.
* dITP => 2'-Deoxyinosine 5'-phosphate. dITP + H2O <=> 2'-Deoxyinosine 5'-phosphate + Diphosphate (R03531, EC 3.6.1.66). Catalysed by XTP/dITP diphosphohydrolase: J4856_12885.
* 2'-Deoxyinosine 5'-phosphate => Deoxyinosine. 2'-Deoxyinosine 5'-phosphate + H2O <=> Deoxyinosine + Orthophosphate (R12958, EC 3.1.3.5). Catalysed by 5'-nucleotidase: J4856_07250; 5'/3'-nucleotidase: surE.
* Deoxyinosine <=> Hypoxanthine. Deoxyinosine + Orthophosphate <=> Hypoxanthine + 2-Deoxy-D-ribose 1-phosphate (R02748, EC 2.4.2.1). Catalysed by purine-nucleoside phosphorylase: J4856_09295.
* dAMP <=> dADP. ATP + dAMP <=> ADP + dADP (R01547, EC 2.7.4.3). Catalysed by adenylate kinase: J4856_07190.
* dAMP => Deoxyadenosine. dAMP + H2O <=> Deoxyadenosine + Orthophosphate (R02088, EC 3.1.3.5). Catalysed by 5'-nucleotidase: J4856_07250; 5'/3'-nucleotidase: surE.
* Deoxyadenosine => dAMP. ATP + Deoxyadenosine <=> ADP + dAMP (R02089, EC 2.7.1.76). Catalysed by deoxyadenosine/deoxycytidine kinase: J4856_03025, J4856_03030.
* Deoxyadenosine <=> Adenine. Deoxyadenosine + Orthophosphate <=> Adenine + 2-Deoxy-D-ribose 1-phosphate (R02557, EC 2.4.2.1). Catalysed by purine-nucleoside phosphorylase: J4856_09295.
